Pathway: Nitrogen metabolism - Burkholderia sp. JP2-270
KEGG pathway burk00910
Organism: Burkholderia sp. JP2-270 (Prokaryotes > Bacteria > Betaproteobacteria > Burkholderia)
Genes are placed on KEGG's reference pathway by orthology. The organism may not use every step.
Class: Metabolism > Energy metabolism

Dissimilatory nitrate reduction, nitrate => ammonia (module M00530, complete in this genome)
1. Nitrate => Nitrite. Nitrite + Acceptor + H2O <=> Nitrate + Reduced acceptor (R00798, EC 1.7.99.-). Catalysed by nitrate reductase / nitrite oxidoreductase, alpha subunit: DM992_37235; nitrate reductase / nitrite oxidoreductase, beta subunit: narH (DM992_37240); nitrate reductase gamma subunit: narI (DM992_37250). Alternatively: Nitrate + Hydroquinone <=> Nitrite + Quinone + H2O (R09497, EC 1.7.5.1). Catalysed by nitrate reductase / nitrite oxidoreductase, alpha subunit: DM992_37235; nitrate reductase / nitrite oxidoreductase, beta subunit: narH; nitrate reductase gamma subunit: narI.
2. Nitrite => Ammonia. Ammonia + 3 NAD+ + 2 H2O <=> Nitrite + 3 NADH + 3 H+ (R00787, EC 1.7.1.15). Catalysed by nitrite reductase (NADH) large subunit: DM992_32230; nitrite reductase (NADH) small subunit: nirD (DM992_32235).

Further reactions
- Carbamoyl phosphate => Carbamate. ATP + Carbamate <=> ADP + Carbamoyl phosphate (R01395, EC 2.7.2.2). Catalysed by carbamate kinase: DM992_12265.
- Ammonia => L-Glutamine. ATP + L-Glutamate + Ammonia <=> ADP + Orthophosphate + L-Glutamine (R00253, EC 6.3.1.2). Catalysed by glutamine synthetase: DM992_04890, DM992_09370, glnA (DM992_09485), glnT (DM992_17855), DM992_22005.
- L-Glutamate <=> Ammonia. L-Glutamate + NAD+ + H2O <=> 2-Oxoglutarate + Ammonia + NADH + H+ (R00243, EC 1.4.1.2, 1.4.1.3). Catalysed by glutamate dehydrogenase (NAD(P)+): DM992_00665; glutamate dehydrogenase: DM992_31315.
- L-Glutamate <=> Ammonia. L-Glutamate + NADP+ + H2O <=> 2-Oxoglutarate + Ammonia + NADPH + H+ (R00248, EC 1.4.1.13, 1.4.1.3). Catalysed by glutamate dehydrogenase (NAD(P)+): DM992_00665; glutamate synthase (NADPH) large chain: DM992_02110; glutamate synthase (NADPH) small chain: gltD (DM992_02105).
- L-Glutamine => L-Glutamate. 2 L-Glutamate + NADP+ <=> L-Glutamine + 2-Oxoglutarate + NADPH + H+ (R00114, EC 1.4.1.13). Catalysed by glutamate synthase (NADPH) large chain: DM992_02110; glutamate synthase (NADPH) small chain: gltD.
- CO2 => HCO3-. HCO3- + H+ <=> CO2 + H2O (R10092, EC 4.2.1.1). Catalysed by carbonic anhydrase: DM992_05190, DM992_08765, DM992_27570.
- HCO3- + Cyanate => Carbamate. Cyanate + H+ + HCO3- <=> CO2 + Carbamate (R03546, EC 4.2.1.104). Catalysed by cyanate lyase: cynS (DM992_27575).
- Hydroxylamine => Ammonia. Ammonia + NAD+ + H2O <=> Hydroxylamine + NADH + H+ (R00143, EC 1.7.99.1). Catalysed by hydroxylamine reductase: DM992_31250.
- 2-Nitropropane => Nitrite. Ethylnitronate + Oxygen + Reduced FMN <=> Acetaldehyde + Nitrite + FMN + H2O (R00025, EC 1.13.12.16). Catalysed by nitronate monooxygenase: DM992_05020, DM992_11935, DM992_12590, DM992_22115, DM992_22235, DM992_02890.
- Formamide => Ammonia + Formate. Formamide + H2O <=> Formate + Ammonia (R00524, EC 3.5.1.49). Catalysed by formamidase: DM992_20730.
- Nitrile => Ammonia. Nitrile + 2 H2O <=> Carboxylate + Ammonia (R00540, EC 3.5.5.1). Catalysed by nitrilase: DM992_18215, DM992_36660, DM992_02770, DM992_39535.

Other genes on the map
- DM992_32225: MFS transporter [K02575]
- DM992_37260: MFS transporter [K02575]

Modules complete in this genome
- Dissimilatory nitrate reduction, nitrate => ammonia (M00530)
